One subsystem of model_carveme (pg42876/Project_DraftModels), a genome-scale metabolic model of an organism or community that the file does not name: 20 reactions and 14 genes.
The model file names no subsystems; reactions are grouped by the subsystem or pathway that their identifiers have in BiGG, VMH, KEGG or MetaCyc, so a group may be only a fragment of its pathway.

1. Calcium transport via ABC system, EC 3.6.3.8
   ATP [cytosol] + Calcium [extracellular space] + H2O [cytosol] -> ADP [cytosol] + Calcium [cytosol] + H+ [cytosol] + Phosphate [cytosol]
   Genes: tr_K2R1P2_K2R1P2_METFP

2. Formate dehydrogenase (quinone-8) (periplasm), EC 1.2.2.1
   Formate [periplasm] + 2 H+ [cytosol] + Ubiquinone-8 [cytosol] -> CO2 [cytosol] + H+ [periplasm] + Ubiquinol-8 [cytosol]
   Genes: tr_K2RV88_K2RV88_METFP

3. Glucose dehydrogenase (ubiquinone-8 as acceptor) (periplasm)
   D-Glucose [periplasm] + H2O [periplasm] + Ubiquinone-8 [cytosol] -> D-Gluconate [periplasm] + H+ [periplasm] + Ubiquinol-8 [cytosol]
   Genes: tr_K2RSE6_K2RSE6_METFP

4. Hydrogenase (ubiquinone-8: 2 protons) (periplasm)
   Hydrogen [cytosol] + 2 H+ [cytosol] + Ubiquinone-8 [cytosol] -> 2 H+ [periplasm] + Ubiquinol-8 [cytosol]
   Genes: (tr_K2QAU8_K2QAU8_METFP and tr_K2R5Y5_K2R5Y5_METFP) or (tr_K2QAU8_K2QAU8_METFP and tr_K2R5Y5_K2R5Y5_METFP and tr_K2REN0_K2REN0_METFP)

5. L-Lactate dehydrogenase (ubiquinone), EC 1.1.2.3
   L-Lactate + Ubiquinone-8 -> Pyruvate + Ubiquinol-8  (cytosol)
   Genes: tr_K2RDR1_K2RDR1_METFP

6. NADH dehydrogenase (ubiquinone-8 )
   H+ + Nicotinamide adenine dinucleotide - reduced + Ubiquinone-8 -> Nicotinamide adenine dinucleotide + Ubiquinol-8  (cytosol)
   Genes: tr_K2R276_K2R276_METFP

7. NADPH Quinone Reductase (Ubiquinone-8)
   H+ + Nicotinamide adenine dinucleotide phosphate - reduced + Ubiquinone-8 -> Nicotinamide adenine dinucleotide phosphate + Ubiquinol-8  (cytosol)
   Genes: tr_K2R276_K2R276_METFP

8. NAD transhydrogenase, EC 1.6.1.1, 1.6.1.2, 1.6.1.3
   Nicotinamide adenine dinucleotide + Nicotinamide adenine dinucleotide phosphate - reduced -> Nicotinamide adenine dinucleotide - reduced + Nicotinamide adenine dinucleotide phosphate  (cytosol)
   Genes: tr_K2QXF4_K2QXF4_METFP

9. Nitrite Reductase (NADH), EC 1.7.1.15, 1.7.1.4
   5 H+ + 3 Nicotinamide adenine dinucleotide - reduced + Nitrite -> 2 H2O + 3 Nicotinamide adenine dinucleotide + Ammonium  (cytosol)
   Genes: tr_K2RQC8_K2RQC8_METFP

10. Quinol monooxygenase (Ubiquinol-8)
   2 O2 + Ubiquinol-8 -> 2 H+ + 2 Superoxide anion + Ubiquinone-8  (cytosol)
   Genes: tr_K2RD50_K2RD50_METFP

11. Thioredoxin reductase (NADPH), EC 1.6.4.5, 1.8.1.9
   H+ + Nicotinamide adenine dinucleotide phosphate - reduced + Oxidized thioredoxin -> Nicotinamide adenine dinucleotide phosphate + Reduced thioredoxin  (cytosol)
   Genes: tr_K2RCQ8_K2RCQ8_METFP

12. Trithionate Reductase
   Ubiquinol-8 [cytosol] + Trithionate [extracellular space] -> 4 H+ [cytosol] + Ubiquinone-8 [cytosol] + Sulfite [extracellular space] + Thiosulfate [extracellular space]
   Genes: tr_K2QXR7_K2QXR7_METFP

13. Formate Dehydrogenase (menaquinone-8) (periplasm)
   Formate [periplasm] + 2 H+ [cytosol] + Menaquinone 8 [cytosol] -> CO2 [periplasm] + H+ [periplasm] + Menaquinol 8 [cytosol]
   Genes: tr_K2RV88_K2RV88_METFP

14. Quinol monooxygenase (menaquinol 8)
   Menaquinol 8 + 2 O2 -> 2 H+ + Menaquinone 8 + 2 Superoxide anion  (cytosol)
   Genes: tr_K2RD50_K2RD50_METFP

15. Formate Dehydrogenase (menaquinone-8) (periplasm), EC 1.2.2.1
   Formate [periplasm] + 2 H+ [cytosol] + Menaquinone 8 [cytosol] -> CO2 [cytosol] + H+ [periplasm] + Menaquinol 8 [cytosol]
   Genes: tr_K2RV88_K2RV88_METFP

16. L-Lactate dehydrogenase (menaquinone), EC 1.1.2.3
   L-Lactate + Menaquinone 8 -> Menaquinol 8 + Pyruvate  (cytosol)
   Genes: tr_K2RDR1_K2RDR1_METFP

17. NADH dehydrogenase (menaquinone-8 & 0 protons)
   H+ + Menaquinone 8 + Nicotinamide adenine dinucleotide - reduced -> Menaquinol 8 + Nicotinamide adenine dinucleotide  (cytosol)
   Genes: tr_K2QAU8_K2QAU8_METFP

18. NADH dehydrogenase (demethylmenaquinone-8 & 0 protons)
   2-Demethylmenaquinone 8 + H+ + Nicotinamide adenine dinucleotide - reduced -> 2-Demethylmenaquinol 8 + Nicotinamide adenine dinucleotide  (cytosol)
   Genes: tr_K2QAU8_K2QAU8_METFP

19. Tetrathionate Dehydrogenase Demethylmenaquinol 8 periplasm
   2-Demethylmenaquinol 8 [cytosol] + Tetrathionate [periplasm] -> 2-Demethylmenaquinone 8 [cytosol] + 2 H+ [periplasm] + 2 Thiosulfate [periplasm]
   Genes: tr_K2QXR7_K2QXR7_METFP

20. Thiosulfate Dehydrogenase Demethylmenaquinol 8  periplasm
   2-Demethylmenaquinol 8 [cytosol] + 2 H+ [periplasm] + Thiosulfate [periplasm] -> 2-Demethylmenaquinone 8 [cytosol] + Hydrogen sulfide [periplasm] + 2 H+ [cytosol] + Sulfite [periplasm]
   Genes: tr_K2R3V4_K2R3V4_METFP

Genes: tr_K2R1P2_K2R1P2_METFP, tr_K2RV88_K2RV88_METFP, tr_K2RSE6_K2RSE6_METFP, tr_K2QAU8_K2QAU8_METFP, tr_K2R5Y5_K2R5Y5_METFP, tr_K2REN0_K2REN0_METFP, tr_K2RDR1_K2RDR1_METFP, tr_K2R276_K2R276_METFP, tr_K2QXF4_K2QXF4_METFP, tr_K2RQC8_K2RQC8_METFP, tr_K2RD50_K2RD50_METFP, tr_K2QXR7_K2QXR7_METFP, tr_K2RCQ8_K2RCQ8_METFP, tr_K2R3V4_K2R3V4_METFP

Subsystem: Oxidative Phosphorylation